Streptomycin biosynthesis in Pseudoselenomonas ruminantium
Subsystem of 971.0 (lanl/friendlyNets), a genome-scale metabolic model of Pseudoselenomonas ruminantium. It holds 5 reactions and 5 genes.
The model file names no subsystems; reactions are grouped by the subsystem or pathway that their identifiers have in BiGG, VMH, KEGG or MetaCyc, so a group may be only a fragment of its pathway.

1. dTTP:alpha-D-glucose-1-phosphate thymidylyltransferase (rxn01675_c0), EC 2.7.7.24
   Glucose-1-phosphate + TTP => PPi + dTDPglucose  (cytosol)
   Genes: SFB08151.1

2. dTDPglucose 4,6-hydro-lyase (rxn01997_c0), EC 4.2.1.46
   dTDPglucose => H2O + dTDP-4-oxo-6-deoxy-D-glucose  (cytosol)
   Genes: SFB08127.1

3. dTDP-4-dehydro-6-deoxy-D-glucose 3,5-epimerase (rxn02000_c0), EC 5.1.3.13
   dTDP-4-oxo-6-deoxy-D-glucose <=> dTDP-4-oxo-L-rhamnose  (cytosol)
   Genes: SFB08142.1

4. dTDP-6-deoxy-L-mannose:NADP+ 4-oxidoreductase (rxn02003_c0), EC 1.1.1.133
   dTDP-rhamnose + NADP <=> NADPH + H+ + dTDP-4-oxo-L-rhamnose  (cytosol)
   Genes: SFA85440.1

5. ATP:D-glucose 6-phosphotransferase (rxn00216_c0), EC 2.7.1.1, 2.7.1.2
   ATP + D-Glucose => ADP + H+ + D-glucose-6-phosphate  (cytosol)
   Genes: SFA95192.1

Genes: SFB08142.1, SFB08127.1, SFB08151.1, SFA95192.1, SFA85440.1